SRR9220028.asm1 (Gibbons-Lab/2021_microbiome_course_data): Transport, Outer Membrane Porin
Organism: an organism or community that the file does not name
64 reactions and 2 genes.
The model file names no subsystems; reactions are grouped by the subsystem or pathway that their identifiers have in BiGG, VMH, KEGG or MetaCyc, so a group may be only a fragment of its pathway.

reaction | equation | compartment | EC | gene rule | PMID
23cAMP transport via diffusion (extracellular to periplasm) | 2',3'-Cyclic AMP [extracellular space] ⇌ 2',3'-Cyclic AMP [periplasm] | several | - | - | -
23cCMP transport via diffusion (extracellular to periplasm) | 2',3'-Cyclic CMP [extracellular space] ⇌ 2',3'-Cyclic CMP [periplasm] | several | - | - | -
23cGMP transport via diffusion (extracellular to periplasm) | 2',3'-Cyclic GMP [extracellular space] ⇌ 2',3'-Cyclic GMP [periplasm] | several | - | - | -
23cUMP transport via diffusion (extracellular to periplasm) | 2',3'-Cyclic UMP [extracellular space] ⇌ 2',3'-Cyclic UMP [periplasm] | several | - | - | -
N-acetyl-D-mannosamine transport via diffusion (extracellular to periplasm) | N-Acetyl-D-mannosamine [extracellular space] ⇌ N-Acetyl-D-mannosamine [periplasm] | several | - | - | -
N-acetylmuramate transport via diffusion (extracellular to periplasm) | N-Acetylmuramate [extracellular space] → N-Acetylmuramate [periplasm] | several | - | - | -
Adenine transport via diffusion (extracellular to periplasm) | Adenine [extracellular space] ⇌ Adenine [periplasm] | several | - | - | -
Agmatine transport via diffusion (extracellular to periplasm) | Agmatine [extracellular space] ⇌ Agmatine [periplasm] | several | - | - | -
Allose transport via diffusion (extracellular to periplasm) | D-Allose [extracellular space] ⇌ D-Allose [periplasm] | several | - | - | -
GlcNAc-anhMurNAc transport via diffusion (extracellular to periplasm) | N-Acetyl-D-glucosamine(anhydrous)N-Acetylmuramic acid [extracellular space] ⇌ N-Acetyl-D-glucosamine(anhydrous)N-Acetylmuramic acid [periplasm] | several | - | - | -
Arbutin transport via diffusion (extracellular to periplasm) | Arbutin [extracellular space] → Arbutin [periplasm] | several | - | - | -
L-asparagine transport via diffusion (extracellular to periplasm) | L-Asparagine [extracellular space] ⇌ L-Asparagine [periplasm] | several | - | - | -
Beta-alanine transport via diffusion (extracellular to periplasm) | Beta-Alanine [extracellular space] ⇌ Beta-Alanine [periplasm] | several | - | - | -
Calcium (Ca+2) transport via diffusion (extracellular to periplasm) | Calcium [extracellular space] ⇌ Calcium [periplasm] | several | 3.6.3.8 | - | -
Cadmium (Cd+2) transport via diffusion (extracellular to periplasm) | Cadmium [extracellular space] ⇌ Cadmium [periplasm] | several | - | - | -
Chitobiose transport via diffusion (extracellular to periplasm) | N,N'-diacetylchitobiose [extracellular space] ⇌ N,N'-diacetylchitobiose [periplasm] | several | - | - | -
Chloride (Cl-1) transport via diffusion (extracellular to periplasm) | Chloride [extracellular space] ⇌ Chloride [periplasm] | several | - | - | -
CO2 transport via diffusion (extracellular to periplasm) | CO2 [extracellular space] ⇌ CO2 [periplasm] | several | - | none (spontaneous) | -
DAMP transport via diffusion (extracellular to periplasm) | DAMP [extracellular space] ⇌ DAMP [periplasm] | several | - | - | -
DCMP transport via diffusion (extracellular to periplasm) | DCMP [extracellular space] ⇌ DCMP [periplasm] | several | - | - | -
D-serine transport via diffusion (extracellular to periplasm) | D-Serine [extracellular space] ⇌ D-Serine [periplasm] | several | - | - | -
DTMP transport via diffusion (extracellular to periplasm) | DTMP [extracellular space] ⇌ DTMP [periplasm] | several | - | - | -
DUMP transport via diffusion (extracellular to periplasm) | DUMP [extracellular space] ⇌ DUMP [periplasm] | several | - | - | -
Iron (II) transport via diffusion (extracellular to periplasm) | Fe2+ [extracellular space] ⇌ Fe2+ [periplasm] | several | - | k141_11_118 | -
Fumarate transport via diffusion (extracellular to periplasm) | Fumarate [extracellular space] ⇌ Fumarate [periplasm] | several | - | - | -
Glycero-3-phosphocholine transport via diffusion (extracellular to periplasm) | Sn-Glycero-3-phosphocholine [extracellular space] ⇌ Sn-Glycero-3-phosphocholine [periplasm] | several | - | - | -
Glycero-3-phosphoethanolamine transport via diffusion (extracellular to periplasm) | Sn-Glycero-3-phosphoethanolamine [extracellular space] ⇌ Sn-Glycero-3-phosphoethanolamine [periplasm] | several | - | - | -
Glycerophoglycerol transport via diffusion (extracellular to periplasm) | Glycerophosphoglycerol [extracellular space] ⇌ Glycerophosphoglycerol [periplasm] | several | - | - | -
Glycero-3-phospho-1-inositol transport via diffusion (extracellular to periplasm) | Sn-Glycero-3-phospho-1-inositol [extracellular space] ⇌ Sn-Glycero-3-phospho-1-inositol [periplasm] | several | - | - | -
Glycerophosphserine transport via diffusion (extracellular to periplasm) | Glycerophosphoserine [extracellular space] ⇌ Glycerophosphoserine [periplasm] | several | - | - | -
D-glucosamine transport via diffusion (extracellular to periplasm) | D-Glucosamine [extracellular space] ⇌ D-Glucosamine [periplasm] | several | - | - | -
L-glutamine transport via diffusion (extracellular to periplasm) | L-Glutamine [extracellular space] ⇌ L-Glutamine [periplasm] | several | - | - | -
Glycine betaine transport via diffusion (extracellular to periplasm) | Glycine betaine [extracellular space] ⇌ Glycine betaine [periplasm] | several | - | - | -
Guanosine transport via diffusion (extracellular to periplasm) | Guanosine [extracellular space] ⇌ Guanosine [periplasm] | several | - | - | -
H2O transport via diffusion (extracellular to periplasm) | H2O [extracellular space] ⇌ H2O [periplasm] | several | - | none (spontaneous) | -
L-histidine transport via diffusion (extracellular to periplasm) | L-Histidine [extracellular space] ⇌ L-Histidine [periplasm] | several | - | - | -
Hexanoate transport via diffusion (extracellular to periplasm) | Hexanoate (n-C6:0) [extracellular space] ⇌ Hexanoate (n-C6:0) [periplasm] | several | - | - | -
IMP transport via diffusion (extracellular to periplasm) | IMP [extracellular space] ⇌ IMP [periplasm] | several | - | - | -
Inositol transport via diffusion (extracellular to periplasm) | Myo-Inositol [extracellular space] ⇌ Myo-Inositol [periplasm] | several | - | - | -
L-lysine transport via diffusion (extracellular to periplasm) | L-Lysine [extracellular space] ⇌ L-Lysine [periplasm] | several | - | - | -
2-O-alpha-mannosyl-D-glycerate transport via diffusion (extracellular to periplasm) | 2(alpha-D-Mannosyl)-D-glycerate [extracellular space] ⇌ 2(alpha-D-Mannosyl)-D-glycerate [periplasm] | several | - | - | -
D-mannose transport via diffusion (extracellular to periplasm) | D-Mannose [extracellular space] ⇌ D-Mannose [periplasm] | several | - | - | -
Magnesium (Mg+2) transport via diffusion (extracellular to periplasm) | Magnesium [extracellular space] ⇌ Magnesium [periplasm] | several | - | - | -
Ammonia transport via diffusion (extracellular to periplasm) | Ammonium [extracellular space] ⇌ Ammonium [periplasm] | several | - | none (spontaneous) | -
Nickel transport via diffusion (extracellular to periplasm) | Nickel [extracellular space] ⇌ Nickel [periplasm] | several | - | - | -
Oxygen transport via diffusion (extracellular to periplasm) | O2 [extracellular space] ⇌ O2 [periplasm] | several | - | none (spontaneous) | -
Ornithine transport via diffusion (extracellular to periplasm) | Ornithine [extracellular space] ⇌ Ornithine [periplasm] | several | - | - | -
Phenethylacetaldehyde transport via diffusion (extracellular to periplasm) | Phenylacetaldehyde [extracellular space] ⇌ Phenylacetaldehyde [periplasm] | several | - | - | -
Phenethylamine transport via diffusion (extracellular to periplasm) | Phenethylamine [extracellular space] ⇌ Phenethylamine [periplasm] | several | - | - | -
L-phenylalanine transport via diffusion (extracellular to periplasm) | L-Phenylalanine [extracellular space] ⇌ L-Phenylalanine [periplasm] | several | - | - | -
L-proline transport via diffusion (extracellular to periplasm) | L-Proline [extracellular space] ⇌ L-Proline [periplasm] | several | - | - | -
Putrescine transport via diffusion (extracellular to periplasm) | Putrescine [extracellular space] ⇌ Putrescine [periplasm] | several | - | - | -
Raffinose transport transport via diffusion extracellular to periplasm | Raffinose [extracellular space] ⇌ Raffinose [periplasm] | several | - | - | -
Ribose transport via diffusion (extracellular to periplasm) | D-Ribose [extracellular space] ⇌ D-Ribose [periplasm] | several | - | - | -
Sulfate transport via diffusion (extracellular to periplasm) | Sulfate [extracellular space] ⇌ Sulfate [periplasm] | several | - | k141_8_103 | -
Spermidine transport via diffusion (extracellular to periplasm) | Spermidine [extracellular space] ⇌ Spermidine [periplasm] | several | - | - | -
Sucrose transport transport via diffusion (extracellular to periplasm) | Sucrose [extracellular space] ⇌ Sucrose [periplasm] | several | - | - | -
Thiamine transport via diffusion (extracellular to periplasm) | Thiamin [extracellular space] ⇌ Thiamin [periplasm] | several | - | - | -
L-threonine transport via diffusion (extracellular to periplasm) | L-Threonine [extracellular space] ⇌ L-Threonine [periplasm] | several | - | - | -
Trehalose transport via diffusion (extracellular to periplasm) | Trehalose [extracellular space] ⇌ Trehalose [periplasm] | several | - | - | -
L-tryptophan transport via diffusion (extracellular to periplasm) | L-Tryptophan [extracellular space] ⇌ L-Tryptophan [periplasm] | several | - | - | -
L-tyrosine transport via diffusion (extracellular to periplasm) | L-Tyrosine [extracellular space] ⇌ L-Tyrosine [periplasm] | several | - | - | -
UDP-N-acetyl-D-glucosamine transport via diffusion (extracellular to periplasm) | UDP-N-acetyl-D-glucosamine [extracellular space] ⇌ UDP-N-acetyl-D-glucosamine [periplasm] | several | - | - | -
Uric acid transport | Urate [extracellular space] ⇌ Urate [periplasm] | several | - | - | -